One subsystem of GCA_010120595.1 (dienerlab/2026_strain_course), a genome-scale metabolic model of an organism or community that the file does not name: 53 reactions and 1 gene.

1. Succinyl-CoA:acetyl-CoA C-acyltransferase, EC 2.3.1.16, 2.3.1.9
   CoA + 3-Oxoadipyl-CoA => Acetyl-CoA + Succinyl-CoA  (cytosol)

2. acetyl-CoA:propanoyl-CoA 2-C-acetyltransferase, EC 2.3.1.16, 2.3.1.9
   Acetyl-CoA + Propionyl-CoA <=> CoA + 2-Methylacetoacetyl-CoA  (cytosol)

3. butanoyl-CoA:acetyl-CoA C-butanoyltransferase, EC 2.3.1.16, 2.3.1.9
   Acetyl-CoA + Butyryl-CoA <=> CoA + 3-Oxohexanoyl-CoA  (cytosol)

4. Octanoyl-CoA:acetyl-CoA C-acyltransferase, EC 2.3.1.16, 2.3.1.9
   Acetyl-CoA + Octanoyl-CoA <=> CoA + 3-Oxodecanoyl-CoA  (cytosol)

5. myristoyl-CoA:acetylCoA C-myristoyltransferase, EC 2.3.1.16, 2.3.1.9
   Acetyl-CoA + Myristoyl-CoA <=> CoA + 3-Oxopalmitoyl-CoA  (cytosol)

6. Decanoyl-CoA:acetyl-CoA C-acyltransferase, EC 2.3.1.16, 2.3.1.9
   Acetyl-CoA + Decanoyl-CoA <=> CoA + 3-Oxododecanoyl-CoA  (cytosol)

7. Hexanoyl-CoA:acetyl-CoA C-acyltransferase, EC 2.3.1.16, 2.3.1.9
   Acetyl-CoA + Hexanoyl-CoA <=> CoA + 3-Oxooctanoyl-CoA  (cytosol)

8. rxn03796, EC 2.3.1.16, 2.3.1.9
   CoA + Benzoyl acetyl-CoA <=> H+ + Acetyl-CoA + Benzoyl-CoA  (cytosol)

9. Acyl-CoA:acetyl-CoA C-acyltransferase, EC 2.3.1.16, 2.3.1.9
   Acetyl-CoA + Acyl-CoA <=> CoA + 3-Oxoacyl-CoA  (cytosol)

10. Lauroyl-CoA:acetyl-CoA C-acyltransferase, EC 2.3.1.16, 2.3.1.9
   Acetyl-CoA + Lauroyl-CoA <=> CoA + 3-Oxotetradecanoyl-CoA  (cytosol)

11. rxn07681, EC 2.3.1.16, 2.3.1.9
   Acetyl-CoA + OPC6-CoA <=> CoA + 3-Oxo-OPC8-CoA  (cytosol)

12. rxn07685, EC 2.3.1.16, 2.3.1.9
   Acetyl-CoA + OPC4-CoA <=> CoA + 3-Oxo-OPC6-CoA  (cytosol)

13. rxn07689, EC 2.3.1.16, 2.3.1.9
   Acetyl-CoA + (+)-7-Isojasmonic acid CoA <=> CoA + 3-Oxo-OPC4-CoA  (cytosol)

14. rxn07727, EC 2.3.1.16, 2.3.1.9
   Acetyl-CoA + (4Z,7Z,10Z,13Z,16Z,19Z)-Docosahexaenoyl-CoA <=> CoA + (6Z,9Z,12Z,15Z,18Z,21Z)-3-Oxotetracosahexa-6,9,12,15,18,21-enoyl-CoA  (cytosol)

15. rxn07743, EC 2.3.1.16, 2.3.1.9
   Acetyl-CoA + (4Z,7Z,10Z,13Z,16Z)-Docosapentaenoyl-CoA <=> CoA + (6Z,9Z,12Z,15Z,18Z)-3-Oxotetracosapenta-6,9,12,15,18-enoyl-CoA  (cytosol)

16. 7-methyl-3-oxo-6-octenoyl-CoA:acetyl-CoA C-acyltransferase, EC 2.3.1.16, 2.3.1.9
   CoA + 7-Methyl-3-oxo-6-octenoyl-CoA <=> Acetyl-CoA + 5-Methylhex-4-enoyl-CoA  (cytosol)

17. 3-methylcrotonyl-CoA:acetyl-CoA C-acyltransferase, EC 2.3.1.16, 2.3.1.9
   CoA + 5-Methyl-3-oxo-4-hexenoyl-CoA <=> H+ + Acetyl-CoA + Dimethylacryloyl-CoA  (cytosol)

18. Butanoate:CoA ligase (AMP-forming), EC 6.2.1.2, 6.2.1.3
   ATP + CoA + Butyrate => PPi + H+ + AMP + Butyryl-CoA  (cytosol)

19. Palmitate:CoA ligase (AMP-forming), EC 6.2.1.2, 6.2.1.3
   ATP + CoA + Palmitate => PPi + H+ + AMP + Palmitoyl-CoA  (cytosol)

20. 3-Methylbutanoyl-CoA:(acceptor) 2,3-oxidoreductase, EC 1.3.8.4
   H+ + FAD + Isovaleryl-CoA => FADH2 + Dimethylacryloyl-CoA  (cytosol)
   Genes: CP038020_1_1233

21. acetyl-CoA C-acyltransferase, putative / 3-ketoacyl-CoA thiolase, putative, EC 2.3.1.16, 2.3.1.9
   CoA + 3alpha,7alpha-Dihydroxy-5beta-24-oxocholestanoyl-CoA => Propionyl-CoA + Chenodeoxyglycocholoyl-CoA  (cytosol)

22. FACOAL140(ISO), EC 6.2.1.2, 6.2.1.3
   ATP + CoA + fa1 => PPi + AMP + fa1coa  (cytosol)

23. FACOAL150(anteiso), EC 6.2.1.2, 6.2.1.3
   ATP + CoA + fa4 => PPi + AMP + fa4coa  (cytosol)

24. FACOAL150(ISO), EC 6.2.1.2, 6.2.1.3
   ATP + CoA + fa3 => PPi + AMP + fa3coa  (cytosol)

25. FACOAL160(ISO), EC 6.2.1.2, 6.2.1.3
   ATP + CoA + fa6 => PPi + AMP + fa6coa  (cytosol)

26. FACOAL170(anteiso), EC 6.2.1.2, 6.2.1.3
   ATP + CoA + fa12 => PPi + AMP + fa12coa  (cytosol)

27. FACOAL170(ISO), EC 6.2.1.2, 6.2.1.3
   ATP + CoA + fa11 => PPi + AMP + fa11coa  (cytosol)

28. acyl-coenzyme A ligase, EC 6.2.1.2, 6.2.1.3
   ATP + CoA + Myristic acid => PPi + H+ + AMP + Myristoyl-CoA  (cytosol)

29. fatty-acid-CoA ligase (decanoate transport via vectoral Co-A coupling), EC 6.2.1.2, 6.2.1.3
   ATP [cytosol] + CoA [cytosol] + H+ [extracellular space] + Decanoate [extracellular space] => PPi [cytosol] + 2 H+ [cytosol] + AMP [cytosol] + Decanoyl-CoA [cytosol]

30. fatty-acid-CoA ligase (dodecanoate transport via vectoral Co-A coupling), EC 6.2.1.2, 6.2.1.3
   ATP [cytosol] + CoA [cytosol] + H+ [extracellular space] + ddca [extracellular space] => PPi [cytosol] + 2 H+ [cytosol] + AMP [cytosol] + Lauroyl-CoA [cytosol]

31. fatty-acid-CoA ligase (tetradecanoate transport via vectoral Co-A coupling), EC 6.2.1.2, 6.2.1.3
   ATP [cytosol] + CoA [cytosol] + H+ [extracellular space] + Myristic acid [extracellular space] => PPi [cytosol] + 2 H+ [cytosol] + AMP [cytosol] + Myristoyl-CoA [cytosol]

32. fatty-acid-CoA ligase (tetradecenoate transport via vectoral Co-A coupling), EC 6.2.1.2, 6.2.1.3
   ATP [cytosol] + CoA [cytosol] + H+ [extracellular space] + tetradecenoate [extracellular space] => PPi [cytosol] + H+ [cytosol] + AMP [cytosol] + Tetradecenoyl-CoA [cytosol]

33. fatty-acid-CoA ligase (hexadecanoate transport via vectoral Co-A coupling), EC 6.2.1.2, 6.2.1.3
   ATP [cytosol] + CoA [cytosol] + H+ [extracellular space] + Palmitate [extracellular space] => PPi [cytosol] + 2 H+ [cytosol] + AMP [cytosol] + Palmitoyl-CoA [cytosol]

34. fatty-acid-CoA ligase (hexadecenoate transport via vectoral Co-A coupling), EC 6.2.1.2, 6.2.1.3
   ATP [cytosol] + CoA [cytosol] + H+ [extracellular space] + hexadecenoate [extracellular space] => PPi [cytosol] + H+ [cytosol] + AMP [cytosol] + Hexadecenoyl-CoA [cytosol]

35. fatty-acid-CoA ligase (octadecanoate transport via vectoral Co-A coupling), EC 6.2.1.2, 6.2.1.3
   ATP [cytosol] + CoA [cytosol] + H+ [extracellular space] + ocdca [extracellular space] => PPi [cytosol] + 2 H+ [cytosol] + AMP [cytosol] + strcoa [cytosol]

36. fatty-acid-CoA ligase (octadecenoate transport via vectoral Co-A coupling), EC 6.2.1.2, 6.2.1.3
   ATP [cytosol] + CoA [cytosol] + H+ [extracellular space] + octadecenoate [extracellular space] => PPi [cytosol] + H+ [cytosol] + AMP [cytosol] + Octadecenoyl-CoA [cytosol]

37. fatty-acid-CoA ligase (hexanoate transport via vectoral Co-A coupling), EC 6.2.1.2, 6.2.1.3
   ATP [cytosol] + CoA [cytosol] + H+ [extracellular space] + Hexanoate [extracellular space] => PPi [cytosol] + 2 H+ [cytosol] + AMP [cytosol] + Hexanoyl-CoA [cytosol]

38. fatty-acid-CoA ligase (octanoate transport via vectoral Co-A coupling), EC 6.2.1.2, 6.2.1.3
   ATP [cytosol] + CoA [cytosol] + H+ [extracellular space] + octanoate [extracellular space] => PPi [cytosol] + 2 H+ [cytosol] + AMP [cytosol] + Octanoyl-CoA [cytosol]

39. 3-ketoacyl-CoA thiolase, EC 2.3.1.16, 2.3.1.9
   CoA + 3-Oxostearoyl-CoA => H+ + Acetyl-CoA + Palmitoyl-CoA  (cytosol)

40. octanoyl-CoA ligase, EC 6.2.1.2, 6.2.1.3
   ATP + CoA + octanoate => PPi + H+ + AMP + Octanoyl-CoA  (cytosol)

41. fatty-acid--CoA ligase (octadecynoate), EC 6.2.1.2, 6.2.1.3
   ATP + CoA + octadecynoate => PPi + AMP + Octadecynoyl-CoA  (cytosol)

42. acyl-coenzyme A ligase, EC 6.2.1.2, 6.2.1.3
   ATP + CoA + ocdca => PPi + H+ + AMP + strcoa  (cytosol)

43. acyl-coenzyme A ligase, EC 6.2.1.2, 6.2.1.3
   ATP + CoA + ddca => PPi + H+ + AMP + Lauroyl-CoA  (cytosol)

44. fatty-acid--CoA ligase (decanoate), peroxisomal, EC 6.2.1.2, 6.2.1.3
   ATP + CoA + Decanoate => PPi + H+ + AMP + Decanoyl-CoA  (cytosol)

45. fatty-acid--CoA ligase (Iso-C16:1), EC 6.2.1.2, 6.2.1.3
   ATP + CoA + Fatty acid (Iso-C16:1) <=> PPi + H+ + AMP + Iso-C16:1 CoA  (cytosol)

46. fatty-acid--CoA ligase (anteiso-C17:1), EC 6.2.1.2, 6.2.1.3
   ATP + CoA + Fatty acid (Anteiso-C17:1) <=> PPi + H+ + AMP + Anteiso-C17:1 CoA  (cytosol)

47. fatty-acid--CoA ligase (Iso-C17:1), EC 6.2.1.2, 6.2.1.3
   ATP + CoA + Fatty acid (Iso-C17:1) <=> PPi + H+ + AMP + Iso-C17:1 CoA  (cytosol)

48. fatty-acid--CoA ligase (Iso-C14:0), EC 6.2.1.2, 6.2.1.3
   ATP + CoA + fa1 => PPi + AMP + Iso-C14:0 CoA  (cytosol)

49. fatty-acid--CoA ligase (anteiso-C15:0), EC 6.2.1.2, 6.2.1.3
   ATP + CoA + fa4 => PPi + AMP + Anteiso-C15:0 CoA  (cytosol)

50. fatty-acid--CoA ligase (Iso-C15:0), EC 6.2.1.2, 6.2.1.3
   ATP + CoA + fa3 => PPi + AMP + Iso-C15:0 CoA  (cytosol)

51. fatty-acid--CoA ligase (Iso-C16:0), EC 6.2.1.2, 6.2.1.3
   ATP + CoA + fa6 => PPi + AMP + Iso-C16:0 CoA  (cytosol)

52. fatty-acid--CoA ligase (Iso-C17:0), EC 6.2.1.2, 6.2.1.3
   ATP + CoA + fa11 => PPi + AMP + Iso-C17:0 CoA  (cytosol)

53. acyl coa transferase (c18:1(c9)), EC 6.2.1.2, 6.2.1.3
   ATP + CoA + Oleate => PPi + H+ + AMP + cis-octadec-9-enoyl-coa  (cytosol)

Subsystem: fatty acid salvage